Bile acid metabolism in Escherichia coli EC1850
Subsystem of AGORA2 Escherichia coli EC1850, a genome-scale metabolic model of Escherichia coli EC1850, version 2.01. It holds 6 reactions and 2 genes.

- Cholate + NAD+ <=> 3alpha,12alpha-Dihydroxy-7-oxo-5beta-cholanate + H+ + NADH in the cytosol. 7-alpha-hydroxysteroid dehydrogenase, no gene assigned.
- Cholate [periplasm] + NAD+ [cytosol] <=> 3alpha,12alpha-Dihydroxy-7-oxo-5beta-cholanate [periplasm] + H+ [cytosol] + NADH [cytosol]. 7-alpha hydroxysteroid dehydrogenase, NAD+ dependent, cholate specific, periplasmatic, no gene assigned.
- chenodeoxycholate [periplasm] + NAD+ [cytosol] <=> 7-Dehydrochenodeoxycholate [periplasm] + H+ [cytosol] + NADH [cytosol]. 7-alpha hydroxysteroid dehydrogenase, NAD+ dependent, chenodeoxycholate specific, periplasmatic, no gene assigned.
- Glycodeoxycholic Acid + H2O => deoxycholic acid + Glycine + H+ in the periplasm. Glycodeoxycholate hydrolysis by bile salt hydrolase (EC 3.5.1.24), periplasmatic, no gene assigned.
- 3alpha,7alpha,12alpha,24-Tetrahydroxy-5beta-cholestanoyl-CoA + NAD+ <=> 3alpha,7alpha,12alpha-trihydroxy-24-oxo-5beta-cholestan-26-oyl-CoA(4-) + H+ + NADH in the cytosol. rxn03289, encoded by BB97_RS10260 or BB97_RS02435.
- H2O + Taurodeoxycholic acid => deoxycholic acid + Taurine in the periplasm. Taurodeoxycholate hydrolysis by bile salt hydrolase (EC 3.5.1.24), periplasmatic, no gene assigned.

Genes: BB97_RS10260, BB97_RS02435